One subsystem of model_1 (rafaefarrukh/BSc_Thesis), a genome-scale metabolic model of an organism or community that the file does not name: 16 reactions and 22 genes.
The model file names no subsystems; reactions are grouped by the subsystem or pathway that their identifiers have in BiGG, VMH, KEGG or MetaCyc, so a group may be only a fragment of its pathway.

reaction | equation | compartment | EC | gene rule | PMID
Aspartate kinase | L-Aspartate + ATP <=> 4-Phospho-L-aspartate + ADP | cytosol | 2.7.2.4 | BHNFPM_02084 or BHNFPM_03161 or BHNFPM_04293 | -
Aspartate-semialdehyde dehydrogenase | L-Aspartate 4-semialdehyde + NADP+ + Phosphate <=> 4-Phospho-L-aspartate + H+ + NADPH | cytosol | 1.2.1.11 | BHNFPM_02083 | -
L-allo-threonine dehydrogenase | L-Allo-threonine + NADP+ <=> L-2-Amino-3-oxobutanoate + H+ + NADPH | cytosol | 1.1.1.381 | BHNFPM_02388 or BHNFPM_04011 | -
Homoserine dehydrogenase (NADPH) | L-Homoserine + NADP+ <=> L-Aspartate 4-semialdehyde + H+ + NADPH | cytosol | 1.1.1.3 | BHNFPM_00561 or BHNFPM_03559 | -
Dihydrodipicolinate synthase | L-Aspartate 4-semialdehyde + Pyruvate => 2,3-Dihydrodipicolinate + 2 H2O + H+ | cytosol | - | BHNFPM_02085 | -
Dihydrodipicolinate reductase (NADPH) | 2,3-Dihydrodipicolinate + H+ + NADPH => NADP+ + 2,3,4,5-Tetrahydrodipicolinate | cytosol | 1.3.1.26 | BHNFPM_02692 | -
Tetrahydrodipicolinate succinylase | H2O + Succinyl-CoA + 2,3,4,5-Tetrahydrodipicolinate => CoA + N-Succinyl-2-L-amino-6-oxoheptanedioate | cytosol | 2.3.1.117 | BHNFPM_03739 | -
Succinyldiaminopimelate transaminase | 2-Oxoglutarate + N-Succinyl-LL-2,6-diaminoheptanedioate <=> L-Glutamate + N-Succinyl-2-L-amino-6-oxoheptanedioate | cytosol | 2.6.1.17 | BHNFPM_03752 | -
Homoserine kinase | ATP + L-Homoserine => ADP + H+ + O-Phospho-L-homoserine | cytosol | 2.7.1.39 | BHNFPM_00563 | -
Threonine synthase | H2O + O-Phospho-L-homoserine => Phosphate + L-Threonine | cytosol | 4.2.3.1 | BHNFPM_00562 | -
Threonine aldolase | L-Threonine => Acetaldehyde + Glycine | cytosol | 4.1.2.48, 4.1.2.5 | BHNFPM_01009 | -
Succinyl-diaminopimelate desuccinylase | H2O + N-Succinyl-LL-2,6-diaminoheptanedioate => LL-2,6-Diaminoheptanedioate + Succinate | cytosol | 3.5.1.18 | BHNFPM_02606 or BHNFPM_03300 | -
Diaminopimelate epimerase | LL-2,6-Diaminoheptanedioate <=> Meso-2,6-Diaminoheptanedioate | cytosol | 5.1.1.7 | BHNFPM_02559 | -
Diaminopimelate decarboxylase | Meso-2,6-Diaminoheptanedioate + H+ => CO2 + L-Lysine | cytosol | 4.1.1.20 | BHNFPM_00770 or BHNFPM_00772 or BHNFPM_02771 | -
Lysine decarboxylase | H+ + L-Lysine => 1,5-Diaminopentane + CO2 | cytosol | 4.1.1.18 | BHNFPM_00047 | -
L-allo-Threonine Aldolase | L-Allo-threonine => Acetaldehyde + Glycine | cytosol | - | BHNFPM_01009 | -

Genes: BHNFPM_02083, BHNFPM_02084, BHNFPM_03161, BHNFPM_04293, BHNFPM_02388, BHNFPM_04011, BHNFPM_00770, BHNFPM_00772, BHNFPM_02771, BHNFPM_02559, BHNFPM_02692, BHNFPM_02085, BHNFPM_00561, BHNFPM_03559, BHNFPM_00563, BHNFPM_00047, BHNFPM_02606, BHNFPM_03300, BHNFPM_03752, BHNFPM_03739, BHNFPM_01009, BHNFPM_00562

Subsystem: Threonine and Lysine Metabolism